AGORA2 Enterococcus faecalis ERV65: Plant polysaccharide degradation
Organism: Enterococcus faecalis ERV65
5 reactions and 3 genes.

1. UDP-apiose:apigenin 7-O-beta-D-glucoside 2-O-beta-D-apiofuranosyltransferase (ABGAFT)
   Apigenin 7-O-beta-D-glucoside + UDP-apiose ⇌ Apigenin 7-O-[beta-D-apiosyl-(1->2)-beta-D-glucoside] + H+ + UDP  (cytosol)
   Genes: HMPREF1337_RS15380

2. Digalacturonate hydrolase (DGNTH)
   Digalacturonate + H2O ⇌ 2 D-Galacturonate  (cytosol)
   Genes: HMPREF1337_RS15690 or WP_002382265.1

3. Beta-2-1 fructan degradation, extracellular (KESTOASEe), EC 3.2.1.65
   2 H2O + Kestose (2 fru, 1 glc inulin-type fructo-oligosaccharide) → 2 D-Fructose + D-glucose  (extracellular space)

4. Beta-2-1 fructan degradation, extracellular (KESTOPTASEe), EC 3.2.1.65
   4 H2O + Kestopentaose (4 fru, 1 glc inulin-type fructo-oligosaccharide) → 4 D-Fructose + D-glucose  (extracellular space)

5. Beta-2-1 fructan degradation, extracellular (KESTOTTRASEe), EC 3.2.1.65
   3 H2O + Kestotetraose (3 fru, 1 glc inulin-type fructo-oligosaccharide) → 3 D-Fructose + D-glucose  (extracellular space)

Genes: HMPREF1337_RS15380, HMPREF1337_RS15690, WP_002382265.1